EMBL GEMs Rhizobium leguminosarum bv trifolii WSM1689: Methylglyoxal Metabolism
Organism: Rhizobium leguminosarum bv trifolii WSM1689
5 reactions and 9 genes.
The model file names no subsystems; reactions are grouped by the subsystem or pathway that their identifiers have in BiGG, VMH, KEGG or MetaCyc, so a group may be only a fragment of its pathway.

1. Methylglyoxal synthase, EC 4.2.3.3
   Dihydroxyacetone phosphate → Methylglyoxal + Phosphate  (cytosol)
   Genes: WP_011651163.1 or WP_025396677.1 (can also be spontaneous)

2. Aldose reductase (methylglyoxal), EC 1.1.1.-
   H+ + Methylglyoxal + NADPH → Acetol + NADP+  (cytosol)
   Genes: WP_025394883.1 or WP_025395255.1 or WP_025396358.1

3. L-Lactaldehyde:NADP+ 1-oxidoreductase, EC 1.2.1.49
   H+ + Methylglyoxal + NADPH → L-Lactaldehyde + NADP+  (cytosol)
   Genes: WP_025392902.1

4. Lactoylglutathione lyase, EC 4.4.1.5
   Reduced glutathione + Methylglyoxal → (R)-S-Lactoylglutathione  (cytosol)
   Genes: WP_025394381.1

5. Hydroxyacylglutathione hydrolase, EC 3.1.2.6
   H2O + (R)-S-Lactoylglutathione → Reduced glutathione + H+ + D-Lactate  (cytosol)
   Genes: WP_025395091.1 or WP_025395447.1

Genes: WP_025394883.1, WP_025395255.1, WP_025396358.1, WP_025395091.1, WP_025395447.1, WP_025392902.1, WP_025394381.1, WP_011651163.1, WP_025396677.1